One subsystem of lane122s000532_bin.1.p (franciscozorrilla/soil_auxo), a genome-scale metabolic model of an organism or community that the file does not name: 89 reactions and 101 genes.
The model file names no subsystems; reactions are grouped by the subsystem or pathway that their identifiers have in BiGG, VMH, KEGG or MetaCyc, so a group may be only a fragment of its pathway.

- Chorismate + L-Glutamine -> 4-amino-4-deoxychorismate + L-Glutamate in the cytosol. 4-amino-4-deoxychorismate synthase (EC 2.6.1.85), encoded by NODE_2_length_1413223_cov_135_813849_363 or (NODE_11_length_48513_cov_170_153956_8 and NODE_11_length_48513_cov_170_153956_9).
- 4-amino-4-deoxychorismate -> 4-Aminobenzoate + H+ + Pyruvate in the cytosol. 4-aminobenzoate synthase (EC 4.1.3.38), encoded by NODE_11_length_48513_cov_170_153956_7 or NODE_1_length_1542392_cov_147_430823_505.
- 4-Aminobenzoate + 6-hydroxymethyl-dihydropterin pyrophosphate -> Dihydropteroate + Diphosphate in the cytosol. Dihydropteroate synthase (EC 2.5.1.15), encoded by NODE_11_length_48513_cov_170_153956_6.
- ATP + Dihydropteroate + L-Glutamate -> ADP + 7,8-Dihydrofolate + H+ + Phosphate in the cytosol. Dihydrofolate synthase (EC 6.3.2.12, 6.3.2.17), encoded by NODE_1_length_1542392_cov_147_430823_435.
- 7,8-Dihydrofolate + H+ + NADPH <-> NADP+ + 5,6,7,8-Tetrahydrofolate in the cytosol. Dihydrofolate reductase (EC 1.5.1.3), encoded by NODE_2_length_1413223_cov_135_813849_1255 or NODE_6_length_208685_cov_157_271931_113.
- Glyceraldehyde 3-phosphate + H+ + Pyruvate -> CO2 + 1-deoxy-D-xylulose 5-phosphate in the cytosol. 1-deoxy-D-xylulose 5-phosphate synthase (EC 2.2.1.7), encoded by NODE_1_length_1542392_cov_147_430823_704.
- 1-deoxy-D-xylulose 5-phosphate + H+ + NADPH -> 2-C-methyl-D-erythritol 4-phosphate + NADP+ in the cytosol. 1-deoxy-D-xylulose reductoisomerase (EC 1.1.1.267), encoded by NODE_1_length_1542392_cov_147_430823_1067 or NODE_1_length_1542392_cov_147_430823_1527.
- 2-C-methyl-D-erythritol 4-phosphate + CTP + H+ -> 4-(cytidine 5'-diphospho)-2-C-methyl-D-erythritol + Diphosphate in the cytosol. 2-C-methyl-D-erythritol 4-phosphate cytidylyltransferase (EC 2.7.7.60), no gene assigned.
- 4-(cytidine 5'-diphospho)-2-C-methyl-D-erythritol + ATP -> 2-phospho-4-(cytidine 5'-diphospho)-2-C-methyl-D-erythritol + ADP + H+ in the cytosol. 4-(cytidine 5'-diphospho)-2-C-methyl-D-erythritol kinase (EC 2.7.1.148), encoded by NODE_11_length_48513_cov_170_153956_33.
- 2-phospho-4-(cytidine 5'-diphospho)-2-C-methyl-D-erythritol -> 2-C-methyl-D-erythritol 2,4-cyclodiphosphate + CMP in the cytosol. 2-C-methyl-D-erythritol 2,4-cyclodiphosphate synthase (EC 4.6.1.12), no gene assigned.
- 2-C-methyl-D-erythritol 2,4-cyclodiphosphate + NADH -> 1-hydroxy-2-methyl-2-(E)-butenyl 4-diphosphate + H2O + NAD+ in the cytosol. 2C-methyl-D-erythritol 2,4 cyclodiphosphate dehydratase, encoded by NODE_1_length_1542392_cov_147_430823_603.
- 1-hydroxy-2-methyl-2-(E)-butenyl 4-diphosphate + H+ + NADH -> Dimethylallyl diphosphate + H2O + NAD+ in the cytosol. 1-hydroxy-2-methyl-2-(E)-butenyl 4-diphosphate reductase (dmpp) (EC 1.17.1.2), encoded by NODE_1_length_1542392_cov_147_430823_594 or NODE_2_length_1413223_cov_135_813849_620.
- Dimethylallyl diphosphate + Isopentenyl diphosphate -> Geranyl diphosphate + Diphosphate in the cytosol. Dimethylallyltranstransferase (EC 2.5.1.1), encoded by NODE_1_length_1542392_cov_147_430823_703.
- Geranyl diphosphate + Isopentenyl diphosphate -> Farnesyl diphosphate + Diphosphate in the cytosol. Geranyltranstransferase (EC 2.5.1.10), encoded by NODE_1_length_1542392_cov_147_430823_703.
- Farnesyl diphosphate + 5 Isopentenyl diphosphate -> All-trans-Octaprenyl diphosphate + 5 Diphosphate in the cytosol. Octaprenyl pyrophosphate synthase (EC 2.5.1.90), no gene assigned.
- Farnesyl diphosphate + 8 Isopentenyl diphosphate + H+ -> 8 Diphosphate + Undecaprenyl diphosphate in the cytosol. Undecaprenyl diphosphate synthase (EC 2.5.1.31), no gene assigned.
- Isopentenyl diphosphate <-> Dimethylallyl diphosphate in the cytosol. Isopentenyl-diphosphate D-isomerase (EC 5.3.3.2), encoded by NODE_2_length_1413223_cov_135_813849_621.
- 1-hydroxy-2-methyl-2-(E)-butenyl 4-diphosphate + H+ + NADH -> H2O + Isopentenyl diphosphate + NAD+ in the cytosol. 1-hydroxy-2-methyl-2-(E)-butenyl 4-diphosphate reductase (ipdp) (EC 1.17.1.2), encoded by NODE_1_length_1542392_cov_147_430823_594 or NODE_2_length_1413223_cov_135_813849_620.
- ATP + L-Cysteine + 1-deoxy-D-xylulose 5-phosphate + L-Tyrosine -> 4-Hydroxy-benzyl alcohol + 4-Methyl-5-(2-phosphoethyl)-thiazole + L-Alanine + AMP + CO2 + H2O + H+ + Diphosphate in the cytosol. Thiazole phosphate synthesis, encoded by (NODE_1_length_1542392_cov_147_430823_1265 and NODE_5_length_267825_cov_149_979145_265) or (NODE_1_length_1542392_cov_147_430823_263 and NODE_5_length_267825_cov_149_979145_265) or (NODE_1_length_1542392_cov_147_430823_263 and NODE_1_length_1542392_cov_147_430823_492 and NODE_2_length_1413223_cov_135_813849_780) or (NODE_1_length_1542392_cov_147_430823_263 and NODE_1_length_1542392_cov_147_430823_492 and NODE_5_length_267825_cov_149_979145_265).
- 2-Methyl-4-amino-5-hydroxymethylpyrimidine diphosphate + 4-Methyl-5-(2-phosphoethyl)-thiazole + H+ -> Diphosphate + Thiamin monophosphate in the cytosol. Thiamine-phosphate diphosphorylase (EC 2.5.1.3), encoded by NODE_5_length_267825_cov_149_979145_269 or NODE_9_length_135280_cov_162_170285_20.
- ATP + Thiamin monophosphate -> ADP + Thiamine diphosphate in the cytosol. Thiamine-phosphate kinase (EC 2.7.4.16), encoded by NODE_1_length_1542392_cov_147_430823_263.
- H2O + Thiamine diphosphate -> H+ + Phosphate + Thiamin monophosphate in the cytosol. Thiamin pyrophosphatase (EC 3.6.1.-, 3.6.1.15), encoded by NODE_2_length_1413223_cov_135_813849_31.
- L-Alanine + H+ + Pimeloyl-CoA <-> 8-Amino-7-oxononanoate + CO2 + CoA in the cytosol. 8-amino-7-oxononanoate synthase (EC 2.3.1.47), encoded by NODE_1_length_1542392_cov_147_430823_767.
- 8-Amino-7-oxononanoate + S-Adenosyl-L-methionine <-> S-Adenosyl-4-methylthio-2-oxobutanoate + 7,8-Diaminononanoate in the cytosol. Adenosylmethionine-8-amino-7-oxononanoate transaminase (EC 2.6.1.62), encoded by NODE_1_length_1542392_cov_147_430823_765.
- ATP + CO2 + 7,8-Diaminononanoate -> ADP + Dethiobiotin + 3 H+ + Phosphate in the cytosol. Dethiobiotin synthase (EC 6.3.3.3), encoded by NODE_1_length_1542392_cov_147_430823_766.
- Dethiobiotin + 2 Sulfur <-> Biotin + Hydrogen sulfide in the cytosol. Biotin synthase (EC 2.8.1.6), encoded by NODE_1_length_1542392_cov_147_430823_574.
- 2-Demethylmenaquinol 8 + S-Adenosyl-L-methionine -> S-Adenosyl-L-homocysteine + H+ + Menaquinol 8 in the cytosol. S-adenosylmethione:2-demthylmenaquinole methyltransferase (menaquinone 8) (EC 2.1.1.163), encoded by NODE_1_length_1542392_cov_147_430823_1336 or NODE_3_length_604838_cov_116_876490_422.
- 5-Amino-6-(5'-phosphoribosylamino)uracil + H+ + NADPH -> 5-Amino-6-(5'-phosphoribitylamino)uracil + NADP+ in the cytosol. 5-amino-6-(5-phosphoribosylamino)uracil reductase (EC 1.1.1.193), encoded by NODE_1_length_1542392_cov_147_430823_775.
- 5-Amino-6-(5'-phosphoribitylamino)uracil + H2O -> 4-(1-D-Ribitylamino)-5-aminouracil + Phosphate in the cytosol. Pyrimidine phosphatase (EC 3.1.3.-, 3.1.3.104), no gene assigned.
- 4-(1-D-Ribitylamino)-5-aminouracil + 3,4-dihydroxy-2-butanone 4-phosphate -> 6,7-Dimethyl-8-(1-D-ribityl)lumazine + 2 H2O + Phosphate in the cytosol. Riboflavin synthase (EC 2.5.1.78, 2.5.1.9), encoded by NODE_1_length_1542392_cov_147_430823_772 or (NODE_1_length_1542392_cov_147_430823_772 and NODE_1_length_1542392_cov_147_430823_774).
- 2 6,7-Dimethyl-8-(1-D-ribityl)lumazine -> 4-(1-D-Ribitylamino)-5-aminouracil + Riboflavin C17H20N4O6 in the cytosol. Riboflavin synthase (EC 2.5.1.9), encoded by NODE_1_length_1542392_cov_147_430823_772 and NODE_1_length_1542392_cov_147_430823_774.
- ATP + Riboflavin C17H20N4O6 -> ADP + FMN C17H19N4O9P + H+ in the cytosol. Riboflavin kinase (EC 2.7.1.26), encoded by NODE_1_length_1542392_cov_147_430823_1079.
- ATP + FMN C17H19N4O9P + H+ -> FAD + Diphosphate in the cytosol. FMN adenylyltransferase (EC 2.7.7.2), encoded by NODE_1_length_1542392_cov_147_430823_1079.
- L-Aspartate + H+ -> Beta-Alanine + CO2 in the cytosol. Aspartate 1-decarboxylase (EC 4.1.1.11, 4.1.1.15), encoded by NODE_2_length_1413223_cov_135_813849_664 or NODE_3_length_604838_cov_116_876490_148.
- Beta-Alanine + ATP + (R)-Pantoate -> AMP + H+ + (R)-Pantothenate + Diphosphate in the cytosol. Pantothenate synthase (EC 6.3.2.1), encoded by NODE_2_length_1413223_cov_135_813849_663.
- ATP + (R)-Pantothenate -> D-4'-Phosphopantothenate + ADP + H+ in the cytosol. Pantothenate kinase (EC 2.7.1.33), encoded by NODE_11_length_48513_cov_170_153956_12 or NODE_3_length_604838_cov_116_876490_431.
- D-4'-Phosphopantothenate + CTP + L-Cysteine -> N-((R)-4-Phosphopantothenoyl)-L-cysteine + CMP + H+ + Diphosphate in the cytosol. Phosphopantothenate-cysteine ligase (EC 6.3.2.5), encoded by NODE_3_length_604838_cov_116_876490_451.
- N-((R)-4-Phosphopantothenoyl)-L-cysteine + H+ -> CO2 + Pantetheine 4'-phosphate in the cytosol. Phosphopantothenoylcysteine decarboxylase (EC 4.1.1.36), encoded by NODE_1_length_1542392_cov_147_430823_1019 or NODE_3_length_604838_cov_116_876490_451.
- ATP + H+ + Pantetheine 4'-phosphate -> Dephospho-CoA + Diphosphate in the cytosol. Pantetheine-phosphate adenylyltransferase (EC 2.7.7.3), encoded by NODE_1_length_1542392_cov_147_430823_958.
- ATP + Dephospho-CoA -> ADP + CoA + H+ in the cytosol. Dephospho-CoA kinase (EC 2.7.1.24), encoded by NODE_1_length_1542392_cov_147_430823_324.
- L-Aspartate + O2 -> Hydrogen peroxide + H+ + Iminoaspartate in the cytosol. L-aspartate oxidase (EC 1.4.3.16), encoded by NODE_1_length_1542392_cov_147_430823_461.
- Dihydroxyacetone phosphate + Iminoaspartate -> 2 H2O + Phosphate + Quinolinate in the cytosol. Quinolinate synthase (EC 2.5.1.72), encoded by NODE_1_length_1542392_cov_147_430823_463.
- 2 H+ + 5-Phospho-alpha-D-ribose 1-diphosphate + Quinolinate -> CO2 + Nicotinate D-ribonucleotide + Diphosphate in the cytosol. Nicotinate-nucleotide diphosphorylase (carboxylating) (EC 2.4.2.19), encoded by NODE_1_length_1542392_cov_147_430823_462.
- ATP + CoA + Pimelate -> AMP + Pimeloyl-CoA + Diphosphate in the cytosol. 6-carboxyhexanoate-CoA ligase (EC 6.2.1.14), no gene assigned.
- D-Ribulose 5-phosphate -> 3,4-dihydroxy-2-butanone 4-phosphate + Formate in the cytosol. 3,4-Dihydroxy-2-butanone-4-phosphate synthase (EC 4.1.99.12), encoded by NODE_1_length_1542392_cov_147_430823_773.
- L-Glutamyl-tRNA(Glu) + H+ + NADPH -> L-Glutamate 1-semialdehyde + NADP+ + TRNA (Glu) in the cytosol. Glutamyl-tRNA reductase (EC 1.2.1.70), encoded by NODE_1_length_1542392_cov_147_430823_426.
- L-Glutamate 1-semialdehyde <-> 5-Amino-4-oxopentanoate in the cytosol. Glutamate-1-semialdehyde aminotransferase (EC 5.4.3.8), encoded by NODE_10_length_79494_cov_158_180390_71 or NODE_1_length_1542392_cov_147_430823_431.
- 2 5-Amino-4-oxopentanoate -> 2 H2O + H+ + Porphobilinogen in the cytosol. Porphobilinogen synthase (EC 4.2.1.24), encoded by NODE_1_length_1542392_cov_147_430823_430.
- H2O + 4 Porphobilinogen -> Hydroxymethylbilane + 4 Ammonium in the cytosol. Hydroxymethylbilane synthase (EC 2.5.1.61, 4.3.1.8), encoded by NODE_1_length_1542392_cov_147_430823_428.
- Hydroxymethylbilane -> H2O + Uroporphyrinogen III in the cytosol. Uroporphyrinogen-III synthase (EC 4.2.1.75), encoded by NODE_1_length_1542392_cov_147_430823_429.
- 4 H+ + Uroporphyrinogen III -> 4 CO2 + Coproporphyrinogen III in the cytosol. Uroporphyrinogen decarboxylase (uroporphyrinogen III) (EC 4.1.1.37), encoded by NODE_2_length_1413223_cov_135_813849_213.
- Coproporphyrinogen III + 2 H+ + O2 -> 2 CO2 + 2 H2O + Protoporphyrinogen IX in the cytosol. Coproporphyrinogen oxidase (O2 required) (EC 1.3.3.3), encoded by NODE_1_length_1542392_cov_147_430823_567 or NODE_5_length_267825_cov_149_979145_134.
- 1.5 O2 + Protoporphyrinogen IX -> 3 H2O + Protoporphyrin in the cytosol. Protoporphyrinogen oxidase (aerobic) (EC 1.3.3.4), encoded by NODE_2_length_1413223_cov_135_813849_215 or NODE_4_length_390096_cov_162_511842_230.
- Oxidized glutathione + H+ + NADPH <-> 2 Reduced glutathione + NADP+ in the cytosol. Glutathione oxidoreductase (EC 1.8.1.7), no gene assigned.
- Reduced glutathione + H2O -> Cys Gly + L-Glutamate in the periplasm. Glutathione hydralase (periplasmic) (EC 3.4.19.13), no gene assigned.
- GTP + H2O -> 2-Amino-4-hydroxy-6-(erythro-1,2,3-trihydroxypropyl)dihydropteridine triphosphate + Formate + H+ in the cytosol. GTP cyclohydrolase I (EC 3.5.4.16), encoded by NODE_2_length_1413223_cov_135_813849_634.
- 2-Amino-4-hydroxy-6-(erythro-1,2,3-trihydroxypropyl)dihydropteridine triphosphate + H2O -> Dihydroneopterin monophosphate + H+ + Diphosphate in the cytosol. Dihydroneopterin triphosphate pyrophosphatase (EC 3.6.1.67), encoded by NODE_1_length_1542392_cov_147_430823_117 or NODE_1_length_1542392_cov_147_430823_1361 or NODE_3_length_604838_cov_116_876490_193 or NODE_5_length_267825_cov_149_979145_60 or NODE_6_length_208685_cov_157_271931_3.
- Dihydroneopterin monophosphate + H2O -> Dihydroneopterin + Phosphate in the cytosol. Dihydroneopterin monophosphate dephosphorylase (EC 3.6.1.-), encoded by NODE_9_length_135280_cov_162_170285_90.
- Dihydroneopterin <-> 6-hydroxymethyl dihydropterin + Glycolaldehyde in the cytosol. Dihydroneopterin aldolase reversible (EC 4.1.2.25), encoded by NODE_1_length_1542392_cov_147_430823_1502.
- ATP + GTP -> AMP + Guanosine 3'-diphosphate 5'-triphosphate + H+ in the cytosol. GTP diphosphokinase (EC 2.7.6.5), encoded by NODE_1_length_1542392_cov_147_430823_483.
- Guanosine 3'-diphosphate 5'-triphosphate + H2O -> GTP + Diphosphate in the cytosol. Guanosine 3'-diphosphate 5'-triphosphate 3'-diphosphatase (EC 3.1.7.2), no gene assigned.
- 4-Methyl-5-(2-hydroxyethyl)-thiazole + ATP -> 4-Methyl-5-(2-phosphoethyl)-thiazole + ADP + H+ in the cytosol. Hydroxyethylthiazole kinase (EC 2.7.1.50), encoded by NODE_9_length_135280_cov_162_170285_21.
- 4-Amino-5-hydroxymethyl-2-methylpyrimidine + ATP -> 4-Amino-2-methyl-5-phosphomethylpyrimidine + ADP + H+ in the cytosol. Hydroxymethylpyrimidine kinase (ATP) (EC 2.7.1.49), encoded by NODE_4_length_390096_cov_162_511842_149 or NODE_5_length_267825_cov_149_979145_264.
- 4-Amino-2-methyl-5-phosphomethylpyrimidine + ATP -> 2-Methyl-4-amino-5-hydroxymethylpyrimidine diphosphate + ADP in the cytosol. Phosphomethylpyrimidine kinase (EC 2.7.4.7), encoded by NODE_4_length_390096_cov_162_511842_149 or NODE_5_length_267825_cov_149_979145_264.
- 2-Methyl-4-amino-5-hydroxymethylpyrimidine diphosphate + H2O -> 4-Amino-2-methyl-5-phosphomethylpyrimidine + H+ + Phosphate in the cytosol. 2-Methyl-4-amino-5-hydroxymethylpyrimidine diphosphatase, encoded by NODE_2_length_1413223_cov_135_813849_31 or NODE_5_length_267825_cov_149_979145_136.
- Chorismate <-> Isochorismate in the cytosol. Isochorismate synthase (EC 5.4.4.2), encoded by NODE_1_length_1542392_cov_147_430823_46 or NODE_2_length_1413223_cov_135_813849_1361.
- H2O + Isochorismate -> 2,3-Dihydro-2,3-dihydroxybenzoate + Pyruvate in the cytosol. Isochorismatase (EC 3.3.2.1), encoded by NODE_2_length_1413223_cov_135_813849_1363.
- 2,3-Dihydro-2,3-dihydroxybenzoate + NAD+ <-> 2,3-Dihydroxybenzoate + H+ + NADH in the cytosol. 2,3-dihydro-2,3-dihydroxybenzoate dehydrogenase (EC 1.3.1.28), encoded by NODE_2_length_1413223_cov_135_813849_1360.
- 2,3-Dihydroxybenzoate + ATP + H+ -> (2,3-Dihydroxybenzoyl)adenylate + Diphosphate in the cytosol. 2,3-dihydroxybenzoate adenylate synthase (EC 2.7.7.58), encoded by NODE_2_length_1413223_cov_135_813849_1362.
- 3 (2,3-Dihydroxybenzoyl)adenylate + 3 L-seryl-AMP -> 6 AMP + Enterochelin + 10 H+ in the cytosol. Enterochelin synthase, no gene assigned.
- ATP + Lipoate + H+ -> Lipoyl-AMP + Diphosphate in the cytosol. Lipoate-ATP adenylate transferase (EC 2.7.7.63, 6.3.1.20), encoded by NODE_2_length_1413223_cov_135_813849_232.
- Lipoyl-AMP -> AMP + Lipoate (protein bound) in the cytosol. Lipoyl-adenylate protein ligase, encoded by NODE_2_length_1413223_cov_135_813849_232.
- 3-Methyl-2-oxobutanoate + H2O + 5,10-Methylenetetrahydrofolate -> 2-Dehydropantoate + 5,6,7,8-Tetrahydrofolate in the cytosol. 3-methyl-2-oxobutanoate hydroxymethyltransferase (EC 2.1.2.11), encoded by NODE_2_length_1413223_cov_135_813849_662.
- 2-Dehydropantoate + H+ + NADPH -> NADP+ + (R)-Pantoate in the cytosol. 2-dehydropantoate 2-reductase (EC 1.1.1.169), encoded by NODE_1_length_1542392_cov_147_430823_967 or NODE_2_length_1413223_cov_135_813849_524 or NODE_2_length_1413223_cov_135_813849_935.
- H2O + NAD+ -> AMP + 2 H+ + NMN in the cytosol. NAD diphosphatase (EC 3.6.1.22, 3.6.1.9), encoded by NODE_1_length_1542392_cov_147_430823_1534 or NODE_9_length_135280_cov_162_170285_100.
- ATP + H+ + NMN -> NAD+ + Diphosphate in the cytosol. Nicotinamide-nucleotide adenylyltransferase (EC 2.7.7.1, 2.7.7.18), encoded by NODE_1_length_1542392_cov_147_430823_527 or NODE_1_length_1542392_cov_147_430823_552.
- ATP + NAD+ -> ADP + H+ + NADP+ in the cytosol. NAD kinase (EC 2.7.1.23), encoded by NODE_2_length_1413223_cov_135_813849_328.
- H2O + NAD+ -> ADPribose + H+ + Nicotinamide in the cytosol. NAD nucleosidase (EC 3.2.2.5, 3.2.2.6, 3.5.1.-), no gene assigned.
- H2O + Nicotinamide -> Nicotinate + Ammonium in the cytosol. Nicotinamidase (EC 3.5.1.19), encoded by NODE_2_length_1413223_cov_135_813849_1275 or NODE_2_length_1413223_cov_135_813849_706 or NODE_3_length_604838_cov_116_876490_406 or NODE_8_length_141455_cov_162_259623_60 or NODE_9_length_135280_cov_162_170285_96.
- ATP + Deamino-NAD+ + Ammonium -> AMP + H+ + NAD+ + Diphosphate in the cytosol. NAD synthase (nh3) (EC 6.3.1.5, 6.3.5.1), encoded by NODE_2_length_1413223_cov_135_813849_1056.
- Dihydroxyacetone phosphate + L-Glutamine + D-Ribulose 5-phosphate -> L-Glutamate + 3 H2O + H+ + Phosphate + Pyridoxal 5'-phosphate in the cytosol. PDBL_3, no gene assigned.
- H2O + Pyridoxal 5'-phosphate -> Phosphate + Pyridoxal in the cytosol. Pyridoxal 5-phosphate phosphatase (EC 3.1.3.74), encoded by NODE_2_length_1413223_cov_135_813849_294 or NODE_3_length_604838_cov_116_876490_236 or NODE_4_length_390096_cov_162_511842_166 or NODE_5_length_267825_cov_149_979145_136.
- ATP + N Ribosylnicotinamide -> ADP + H+ + NMN in the cytosol. Ribosylnicotinamide kinase (EC 2.7.1.22), encoded by NODE_1_length_1542392_cov_147_430823_527.
- ATP + H+ + L-Serine <-> Diphosphate + L-seryl-AMP in the cytosol. (L-seryl)adenylate synthase, no gene assigned.
- 2-Succinyl-6-hydroxy-2,4-cyclohexadiene-1-carboxylate -> H2O + O-Succinylbenzoate in the cytosol. O-succinylbenzoate-CoA synthase (EC 4.2.1.113), encoded by NODE_1_length_1542392_cov_147_430823_51.
- ATP + CoA + O-Succinylbenzoate -> AMP + Diphosphate + O-Succinylbenzoyl-CoA in the cytosol. O-succinylbenzoate-CoA ligase (EC 6.2.1.26), encoded by NODE_1_length_1542392_cov_147_430823_50.
- O-Succinylbenzoyl-CoA -> CoA + 1,4-Dihydroxy-2-naphthoate in the cytosol. Naphthoate synthase (EC 4.1.3.36), encoded by NODE_1_length_1542392_cov_147_430823_49.
- 2 [4Fe-4S] iron-sulfur cluster + Hydrogen peroxide + 2 H+ -> 2 [3Fe-4S] damaged iron-sulfur cluster + 2 Iron (Fe3+) + 2 H2O in the cytosol. Iron-sulfur cluster damage (peroxide, spontaneous), spontaneous (no gene).
- [3Fe-4S] damaged iron-sulfur cluster + Fe2+ -> [4Fe-4S] iron-sulfur cluster in the cytosol. Iron-sulfur cluster repair, encoded by NODE_2_length_1413223_cov_135_813849_1207.

Genes: NODE_2_length_1413223_cov_135_813849_31, NODE_5_length_267825_cov_149_979145_136, NODE_11_length_48513_cov_170_153956_7, NODE_1_length_1542392_cov_147_430823_505, NODE_2_length_1413223_cov_135_813849_363, NODE_11_length_48513_cov_170_153956_8, NODE_11_length_48513_cov_170_153956_9, NODE_1_length_1542392_cov_147_430823_765, NODE_1_length_1542392_cov_147_430823_1336, NODE_3_length_604838_cov_116_876490_422, NODE_1_length_1542392_cov_147_430823_767, NODE_1_length_1542392_cov_147_430823_775, NODE_2_length_1413223_cov_135_813849_664, NODE_3_length_604838_cov_116_876490_148, NODE_1_length_1542392_cov_147_430823_461, NODE_1_length_1542392_cov_147_430823_574, NODE_11_length_48513_cov_170_153956_33, NODE_1_length_1542392_cov_147_430823_567, NODE_5_length_267825_cov_149_979145_134, NODE_1_length_1542392_cov_147_430823_773, NODE_1_length_1542392_cov_147_430823_766, NODE_2_length_1413223_cov_135_813849_1360, NODE_2_length_1413223_cov_135_813849_1362, NODE_2_length_1413223_cov_135_813849_1255, NODE_6_length_208685_cov_157_271931_113, NODE_1_length_1542392_cov_147_430823_435, NODE_1_length_1542392_cov_147_430823_1502, NODE_11_length_48513_cov_170_153956_6, NODE_1_length_1542392_cov_147_430823_703, NODE_1_length_1542392_cov_147_430823_594, NODE_2_length_1413223_cov_135_813849_620, NODE_9_length_135280_cov_162_170285_90, NODE_1_length_1542392_cov_147_430823_117, NODE_1_length_1542392_cov_147_430823_1361, NODE_3_length_604838_cov_116_876490_193, NODE_5_length_267825_cov_149_979145_60, NODE_6_length_208685_cov_157_271931_3, NODE_1_length_1542392_cov_147_430823_324, NODE_1_length_1542392_cov_147_430823_967, NODE_2_length_1413223_cov_135_813849_524, NODE_2_length_1413223_cov_135_813849_935, NODE_1_length_1542392_cov_147_430823_1067, NODE_1_length_1542392_cov_147_430823_1527, NODE_1_length_1542392_cov_147_430823_704, NODE_2_length_1413223_cov_135_813849_1207, NODE_1_length_1542392_cov_147_430823_1079, NODE_10_length_79494_cov_158_180390_71, NODE_1_length_1542392_cov_147_430823_431, NODE_1_length_1542392_cov_147_430823_426, NODE_2_length_1413223_cov_135_813849_634, NODE_1_length_1542392_cov_147_430823_483, NODE_9_length_135280_cov_162_170285_21, NODE_1_length_1542392_cov_147_430823_428, NODE_4_length_390096_cov_162_511842_149, NODE_5_length_267825_cov_149_979145_264, NODE_1_length_1542392_cov_147_430823_46, NODE_2_length_1413223_cov_135_813849_1361, NODE_2_length_1413223_cov_135_813849_1363, NODE_2_length_1413223_cov_135_813849_621, NODE_2_length_1413223_cov_135_813849_232, NODE_1_length_1542392_cov_147_430823_603, NODE_2_length_1413223_cov_135_813849_662, NODE_1_length_1542392_cov_147_430823_1534, NODE_9_length_135280_cov_162_170285_100, NODE_2_length_1413223_cov_135_813849_328, NODE_2_length_1413223_cov_135_813849_1056, NODE_1_length_1542392_cov_147_430823_527, NODE_1_length_1542392_cov_147_430823_552, NODE_2_length_1413223_cov_135_813849_1275, NODE_2_length_1413223_cov_135_813849_706, NODE_3_length_604838_cov_116_876490_406, NODE_8_length_141455_cov_162_259623_60, NODE_9_length_135280_cov_162_170285_96, NODE_1_length_1542392_cov_147_430823_462, NODE_1_length_1542392_cov_147_430823_49, NODE_2_length_1413223_cov_135_813849_663, NODE_11_length_48513_cov_170_153956_12, NODE_3_length_604838_cov_116_876490_431, NODE_1_length_1542392_cov_147_430823_430, NODE_1_length_1542392_cov_147_430823_1019, NODE_3_length_604838_cov_116_876490_451, NODE_2_length_1413223_cov_135_813849_215, NODE_4_length_390096_cov_162_511842_230, NODE_1_length_1542392_cov_147_430823_958, NODE_2_length_1413223_cov_135_813849_294, NODE_3_length_604838_cov_116_876490_236, NODE_4_length_390096_cov_162_511842_166, NODE_1_length_1542392_cov_147_430823_463, NODE_1_length_1542392_cov_147_430823_772, NODE_1_length_1542392_cov_147_430823_774, NODE_1_length_1542392_cov_147_430823_50, NODE_1_length_1542392_cov_147_430823_51, NODE_1_length_1542392_cov_147_430823_1265, NODE_5_length_267825_cov_149_979145_265, NODE_1_length_1542392_cov_147_430823_263, NODE_1_length_1542392_cov_147_430823_492, NODE_2_length_1413223_cov_135_813849_780, NODE_5_length_267825_cov_149_979145_269, NODE_9_length_135280_cov_162_170285_20, NODE_1_length_1542392_cov_147_430823_429, NODE_2_length_1413223_cov_135_813849_213

Subsystem: Cofactor and Prosthetic Group Biosynthesis